One subsystem of bin9.mdl (vicru93/Community-scale-metabolic-modelling-in-AD), a genome-scale metabolic model of an organism or community that the file does not name: 3 reactions and 5 genes.
The model file names no subsystems; reactions are grouped by the subsystem or pathway that their identifiers have in BiGG, VMH, KEGG or MetaCyc, so a group may be only a fragment of its pathway.

- Sedoheptulose 1,7-bisphosphate <=> Glycerone-phosphate + D-Erythrose4-phosphate in the cytosol. Sedoheptulose 1,7-bisphosphate D-glyceraldehyde-3-phosphate-lyase (EC 4.1.2.13, 4.1.2.-), encoded by bin9_SPAdes_re-assembly_contigs.fa_assembly.RAST.CDS.216_mRNA and bin9_SPAdes_re-assembly_contigs.fa_assembly.RAST.CDS.216.
- D-fructose-6-phosphate + Glyceraldehyde3-phosphate <=> D-Xylulose5-phosphate + D-Erythrose4-phosphate in the cytosol. D-Fructose 6-phosphate:D-glyceraldehyde-3-phosphate glycolaldehyde transferase (EC 2.2.1.1), encoded by bin9_SPAdes_re-assembly_contigs.fa_assembly.RAST.CDS.1345_mRNA and bin9_SPAdes_re-assembly_contigs.fa_assembly.RAST.CDS.1345.
- H2O + Sedoheptulose 1,7-bisphosphate => Phosphate + Sedoheptulose7-phosphate in the cytosol. Sedoheptulose 1,7-bisphosphate 1-phosphohydrolase (EC 3.1.3.37, 3.1.3.11), encoded by bin9_SPAdes_re-assembly_contigs.fa_assembly.RAST.CDS.238.

Genes: bin9_SPAdes_re-assembly_contigs.fa_assembly.RAST.CDS.216_mRNA, bin9_SPAdes_re-assembly_contigs.fa_assembly.RAST.CDS.216, bin9_SPAdes_re-assembly_contigs.fa_assembly.RAST.CDS.238, bin9_SPAdes_re-assembly_contigs.fa_assembly.RAST.CDS.1345_mRNA, bin9_SPAdes_re-assembly_contigs.fa_assembly.RAST.CDS.1345

Subsystem: Carbon fixation in photosynthetic organisms